Pentose and glucuronate interconversions in Pseudomonas aeruginosa
Subsystem of Pseudomonas_aeruginosa_F23197_SEED_model (liaochen1988/Source_code_for_Pseudomonas_Metabolomics_Paper), a genome-scale metabolic model of Pseudomonas aeruginosa. It holds 7 reactions and 12 genes.
The model file names no subsystems; reactions are grouped by the subsystem or pathway that their identifiers have in BiGG, VMH, KEGG or MetaCyc, so a group may be only a fragment of its pathway.

reaction | equation | compartment | EC | gene rule | PMID
rxn01292_c0: L Arabinose aldose ketose isomerase | L-Arabinose ⇌ L-Ribulose | cytosol_0 | 5.3.1.4 | fig|287.6611.peg.5983 or fig|287.6611.peg.1473 or fig|287.6611.peg.2921 or fig|287.6611.peg.2641 | -
rxn01044_c0: D xylose aldose ketose isomerase | Xylose ⇌ D-Lyxulose | cytosol_0 | 5.3.1.5 | fig|287.6611.peg.5227 | -
rxn01199_c0: ATP:D-xylulose 5-phosphotransferase | ATP + D-Lyxulose ⇌ ADP + H+ + D-Xylulose5-phosphate | cytosol_0 | 2.7.1.17 | fig|287.6611.peg.2804 | -
rxn00213_c0: UTP:alpha-D-glucose-1-phosphate uridylyltransferase | UTP + Glucose-1-phosphate ⇌ PPi + UDP-glucose | cytosol_0 | 2.7.7.9 | fig|287.6611.peg.3175 | -
rxn00211_c0: UDP glucose NAD 6 oxidoreductase | H2O + 2 NAD + UDP-glucose ⇌ 2 NADH + 3 H+ + UDPglucuronate | cytosol_0 | 1.1.1.22 | fig|287.6611.peg.3176 or fig|287.6611.peg.1465 | -
rxn02321_c0: L-ribulose-5-phosphate 3-epimerase | L-ribulose-5-phosphate ⇌ L-Xylulose 5-phosphate | cytosol_0 | 5.-.-.-, 5.1.3.1, 5.1.3.22 | fig|287.6611.peg.1836 or fig|287.6611.peg.5950 | -
rxn01308_c0: L xylulose 1 phosphate glycolaldehyde lyase glycerone phosphate forming | L-Xylulose 1-phosphate ⇌ Glycerone-phosphate + Glycolaldehyde | cytosol_0 | 4.1.2.19 | fig|287.6611.peg.1403 | -

Genes: fig|287.6611.peg.3176, fig|287.6611.peg.1465, fig|287.6611.peg.2804, fig|287.6611.peg.5983, fig|287.6611.peg.1473, fig|287.6611.peg.2921, fig|287.6611.peg.2641, fig|287.6611.peg.5227, fig|287.6611.peg.3175, fig|287.6611.peg.1836, fig|287.6611.peg.5950, fig|287.6611.peg.1403